Tryptophan metabolism - Cellvibrio sp. KY-YJ-3
KEGG pathway cek00380
Organism: Cellvibrio sp. KY-YJ-3 (Prokaryotes > Bacteria > other Gammaproteobacteria > Cellvibrio)
Projected from a reference pathway through KEGG orthologs, so not all of it need apply to this organism.
Class: Metabolism > Amino acid metabolism

## Reactions
- 3-Hydroxyanthranilate => Cinnavalininate. 2 3-Hydroxyanthranilate + 4 Oxygen <=> Cinnavalininate + 2 Superoxide + 2 Hydrogen peroxide + 2 H+ (R02670, EC 1.11.1.21, 1.11.1.6). Catalysed by catalase: D0B88_16850, D0B88_18270; catalase-peroxidase: katG (D0B88_08935).
- (Indol-3-yl)acetamide => Indole-3-acetate. (Indol-3-yl)acetamide + H2O <=> Indole-3-acetate + Ammonia (R03096, EC 3.5.1.4). Catalysed by amidase: D0B88_01605.
- 2-Oxoadipate => Glutaryl-CoA. 2-Oxoadipate + CoA + NAD+ <=> Glutaryl-CoA + CO2 + NADH + H+ (R01933, EC 1.2.1.-). Catalysed by dihydrolipoyl dehydrogenase: lpdA (D0B88_12040), D0B88_13895, lpdA (D0B88_04995); 2-oxoglutarate dehydrogenase E2 component (dihydrolipoamide succinyltransferase): D0B88_12035.
- Crotonoyl-CoA => (S)-3-Hydroxybutanoyl-CoA. (S)-3-Hydroxybutanoyl-CoA <=> Crotonoyl-CoA + H2O (R03026, EC 4.2.1.17). Catalysed by 3-hydroxyacyl-CoA dehydrogenase / enoyl-CoA hydratase / 3-hydroxybutyryl-CoA epimerase / enoyl-CoA isomerase: fadB (D0B88_12395).
- (S)-3-Hydroxybutanoyl-CoA => Acetoacetyl-CoA. (S)-3-Hydroxybutanoyl-CoA + NAD+ <=> Acetoacetyl-CoA + NADH + H+ (R01975, EC 1.1.1.35). Catalysed by 3-hydroxyacyl-CoA dehydrogenase / enoyl-CoA hydratase / 3-hydroxybutyryl-CoA epimerase / enoyl-CoA isomerase: fadB.
